Propanoate metabolism in Bacteroidales bacterium H10 (metagenomic species pangenome msp_0517)
Subsystem of Gut microbiome atlas model msp_0517, a genome-scale metabolic model of Bacteroidales bacterium H10 (metagenomic species pangenome msp_0517). It holds 7 reactions.
The model file names no subsystems; reactions are grouped by the subsystem or pathway that their identifiers have in BiGG, VMH, KEGG or MetaCyc, so a group may be only a fragment of its pathway.

reaction | equation | compartment | EC | gene rule | PMID
rxn00675: Propinol adenylate:CoA ligase (AMP-forming) | CoA + Propionyladenylate → AMP + Propionyl-CoA | cytosol | 6.2.1.1, 6.2.1.17 | - | -
rxn00670: acetyl-CoA:phosphate acetyltransferase | Phosphate + H+ + Propionyl-CoA ⇌ CoA + Propionyl phosphate | cytosol | 2.3.1.8 | - | -
rxn00985: ATP:acetate phosphotransferase | ADP + Propionyl phosphate → ATP + H+ + Propionate | cytosol | 2.7.2.1, 2.7.2.15 | - | -
rxn01056: Acetyl-CoA:propanoate CoA-transferase | Propionate + Lactoyl-CoA ⇌ Propionyl-CoA + L-Lactate | cytosol | 2.8.3.1 | - | -
rxn06691: Propanoyl-CoA:(acceptor) 2,3-oxidoreductase | Propionyl-CoA + Electron-transferring flavoprotein ⇌ Acrylyl-CoA + Reduced electron-transferring flavoprotein | cytosol | 1.3.99.3 | - | -
rxn00986: Propanoate:CoA ligase (AMP-forming) | PPi + Propionyladenylate → ATP + H+ + Propionate | cytosol | 6.2.1.1, 6.2.1.17 | - | -
rxn00990: Acetoacetyl-CoA:acetate CoA-transferase | Acetate + Acetoacetyl-CoA ⇌ Acetyl-CoA + Acetoacetate | cytosol | 2.8.3.8 | - | -